AGORA2 Helicobacter pylori GAM265BSii: Exchange/demand reaction
Organism: Helicobacter pylori GAM265BSii
126 reactions and 104 genes.
Reactions are grouped by the subsystem they have in other AGORA2 strains.

1. Demand for ATP, Cytosolic (DM_atp_c_)
   ATP + Water → ADP + proton + hydrogenphosphate  (cytoplasm)
   MetaNetX MNXR892

2. DNA replication (dreplication)
   → DNA replication  (cytoplasm)
   Genes: (HMPREF1421_RS08925 or WP_001957767.1 or HMPREF1421_RS03660) and (WP_000482439.1 or HMPREF1421_RS03035) and unknown gene and HMPREF1421_RS06270 and HMPREF1421_RS10085 and unknown genes and HMPREF1421_RS06485 and (WP_001957850.1 or HMPREF1421_RS04195) and unknown genes and (WP_001958396.1 or HMPREF1421_RS07890) and HMPREF1421_RS06585 and HMPREF1421_RS07755 and unknown genes and HMPREF1421_RS07885 and unknown genes and (HMPREF1421_RS03285 or WP_001957698.1) and unknown gene

3. Protein biosynthesis (pbiosynthesis)
   → Protein biosynthesis  (cytoplasm)
   Genes: HMPREF1421_RS04770 and HMPREF1421_RS10425 and HMPREF1421_RS03865 and HMPREF1421_RS03005 and HMPREF1421_RS04715 and HMPREF1421_RS07420 and HMPREF1421_RS09190 and unknown genes and HMPREF1421_RS04805 and HMPREF1421_RS08820 and HMPREF1421_RS04675 and HMPREF1421_RS03040 and HMPREF1421_RS02750 and HMPREF1421_RS09420 and HMPREF1421_RS07845 and HMPREF1421_RS10340 and HMPREF1421_RS09775 and HMPREF1421_RS05045 and HMPREF1421_RS02755 and HMPREF1421_RS04710 and HMPREF1421_RS09405 and HMPREF1421_RS04740 and HMPREF1421_RS04760 and HMPREF1421_RS08665 and HMPREF1421_RS05720 and HMPREF1421_RS04745 and HMPREF1421_RS08865 and HMPREF1421_RS04795 and HMPREF1421_RS04480 and HMPREF1421_RS05990 and HMPREF1421_RS06655 and HMPREF1421_RS04680 and (HMPREF1421_RS06230 or WP_025452780.1) and HMPREF1421_RS08340 and HMPREF1421_RS03825 and HMPREF1421_RS10405 and HMPREF1421_RS02775 and HMPREF1421_RS02800 and HMPREF1421_RS04930 and HMPREF1421_RS02765 and HMPREF1421_RS03080 and HMPREF1421_RS09415 and HMPREF1421_RS06330 and HMPREF1421_RS04765 and HMPREF1421_RS07745 and HMPREF1421_RS04800 and HMPREF1421_RS10435 and HMPREF1421_RS04665 and HMPREF1421_RS06405 and HMPREF1421_RS04515 and HMPREF1421_RS08880 and HMPREF1421_RS02770 and HMPREF1421_RS04730 and HMPREF1421_RS04775 and HMPREF1421_RS07315 and HMPREF1421_RS04755 and HMPREF1421_RS03820 and HMPREF1421_RS04785 and HMPREF1421_RS04685 and HMPREF1421_RS09240 and HMPREF1421_RS07095 and HMPREF1421_RS03600 and HMPREF1421_RS06410 and HMPREF1421_RS04735 and HMPREF1421_RS07950 and HMPREF1421_RS03030 and (WP_025452741.1 or HMPREF1421_RS04645) and HMPREF1421_RS04725 and HMPREF1421_RS05040 and HMPREF1421_RS04720 and HMPREF1421_RS04750 and HMPREF1421_RS04690 and HMPREF1421_RS09695 and HMPREF1421_RS04790 and unknown gene and HMPREF1421_RS04780

4. RNA transcription (rtranscription)
   → RNA transcription  (cytoplasm)
   Genes: unknown gene and (WP_001112501.1 or HMPREF1421_RS06650) and HMPREF1421_RS02760 and HMPREF1421_RS10410 and unknown gene and HMPREF1421_RS10165 and unknown genes and (WP_025452800.1 or HMPREF1421_RS07440) and HMPREF1421_RS04670 and HMPREF1421_RS02760 and HMPREF1421_RS07620 and (HMPREF1421_RS03800 or WP_025452723.1)

Boundary reactions, cytoplasm, leaves the system: 4-Hydroxy-benzyl alcohol; 5-deoxyribose; 5-Methylthio-D-ribose; S-Adenosyl-4-methylthio-2-oxobutanoate; Sodium; Biotin; 5-Deoxyadenosine; L-homocysteine; KDO(2)-lipid IV(A) with laurate.

Boundary reactions, cytoplasm, both ways: 4,5-dihydroxy-2,3-pentanedione; Produced biomass; Sulfur.

Boundary reactions, extracellular, both ways: 7-Aminoclonazepam; chenodeoxycholate; Acetate; Acetoacetate; Adenosylcobalamin; 2-Oxoglutarate; L-alanine; L-alanyl-L-aspartate; L-alanyl-L-glutamine; L-alanyl-L-glutamate; L-alanylglycine; L-alanyl-L-histidine; L-alanyl-L-leucine; L-alanyl-L-threonine; 7-Amino Nitrozepam; L-arginine; L-asparagine; L-aspartate; Biotin; Butyrate; benzoate; Benzamide; calcium(2+); L-cysteinylglycine; Chloramphenicol; Cholate; Chloride; Carbon dioxide; Co2+; Cu2+; L-cysteine; Clonazepam; deoxycholic acid; glycochenodeoxycholate; Fe2+; Fe3+; Folate; Fumarate; D-Galactose; glycocholate; D-glucose; D-gluconate; L-glutamine; L-glutamate; Glycine; Glycyl-L-asparagine; Glycyl-L-aspartate; glycine betaine; Glycerol; Gly-Cys; Glycyl-L-glutamine; Glycyl-L-glutamate; Glycylleucine; Glycyl-L-methionine; Glycylphenylalanine; Glycylproline; Glycyl-L-tyrosine; proton; Water; Hydrogen sulfide; L-histidine; Hypoxanthine; L-isoleucine; potassium; L-lactate; L-leucine; L-lysine; L-malate; D-Methionine; L-methionine; L-methionyl-L-alanine; L-methionine-R-sulfoxide; L-Methionine Sulfoxide; magnesium; Mn2+; Menaquinone 8; Sodium; Nicotinate; Nicotinamide; Nitrosochloramphenicol; Ammonium; nickel; Nitrite; Nitrazepam, Benzalin, Neozepam; O2; L-phenylalanine; Protoheme; hydrogenphosphate; Pimelate; (R)-Pantothenate; Diphosphate; L-proline; Putrescine; Pyridoxal; Pyridoxine; Pyruvate; Riboflavin; L-serine; sulfate; Spermidine; Succinate; Taurine; taurocholate; taurochenodeoxycholate; Taurodeoxycholic acid; Thiamin; Thymidine; Urea; L-valine; Zinc.